Glutathione metabolism in Morganella morganii
Subsystem of Morganella_morganii_subsp_morganii_KT (opencobra/cobratoolbox), a genome-scale metabolic model of Morganella morganii. It holds 8 reactions and 12 genes.

1. alanyl aminopeptidase (cys-gly) (AMPTASECG), EC 3.4.11.1, 3.4.11.2, 3.4.11.23
   Water + L-cysteinylglycine → Glycine + L-cysteine  (cytosol)
   Genes: (g.24411.CDS.2469 or g.24411.CDS.1659) or g.24411.CDS.229 or g.24411.CDS.646 or g.24411.CDS.2715 or g.24411.CDS.1401

2. Gamma-glutamylcysteine synthetase (GLUCYS), EC 6.3.2.2
   L-glutamate(1-) + ATP + L-cysteine → proton + hydrogenphosphate + ADP + gamma-L-Glutamyl-L-cysteine  (cytosol)
   Genes: g.24411.CDS.2245

3. glutathione synthetase (GTHS), EC 6.3.2.3
   ATP + Glycine + gamma-L-Glutamyl-L-cysteine → proton + hydrogenphosphate + ADP + Reduced glutathione  (cytosol)
   Genes: g.24411.CDS.2843

4. glutathione disulfide reductase (GTHRD)
   Nicotinamide adenine dinucleotide phosphate + 2 Reduced glutathione ⇌ proton + Nicotinamide adenine dinucleotide phosphate - reduced + Oxidized glutathione  (cytosol)
   Genes: g.24411.CDS.1048 or g.24411.CDS.3362

5. 5-Oxoproline amidohydrolase (ATP-hydrolysing) (ir) (OPAHir)
   2 Water + ATP + 5-oxoprolinate → proton + hydrogenphosphate + L-glutamate(1-) + ADP  (cytosol)
   Genes: g.24411.CDS.2529

6. (5-Glutamyl)-peptide:amino-acid 5-glutamyltransferase (5GLUP5T1)
   L-glutamate(1-) + L-3-Cyanoalanine ⇌ Water + gamma-Glutamyl-beta-cyanoalanine  (cytosol)
   Genes: g.24411.CDS.1964

7. (5-Glutamyl)-peptide:amino-acid 5-glutamyltransferase (5GLUP5T2)
   proton + L-glutamate(1-) + L-3-Cyanoalanine → Water + carbon dioxide + gamma-Glutamyl-3-aminopropiononitrile  (cytosol)
   Genes: g.24411.CDS.1964

8. Gamma-glutamyltransferase (GGTA)
   L-glutamate(1-) + L-cysteinylglycine → Water + Reduced glutathione  (cytosol)
   Genes: g.24411.CDS.1964

Genes: g.24411.CDS.1964, g.24411.CDS.2469, g.24411.CDS.1659, g.24411.CDS.229, g.24411.CDS.646, g.24411.CDS.2715, g.24411.CDS.1401, g.24411.CDS.2245, g.24411.CDS.1048, g.24411.CDS.3362, g.24411.CDS.2843, g.24411.CDS.2529